One subsystem of EMBL GEMs Lactobacillus gasseri ATCC 33323 JCM 1131, a genome-scale metabolic model of Lactobacillus gasseri ATCC 33323 JCM 1131: 4 reactions and 4 genes.
The model file names no subsystems; reactions are grouped by the subsystem or pathway that their identifiers have in BiGG, VMH, KEGG or MetaCyc, so a group may be only a fragment of its pathway.

1. Adenylate kinase (Inorganic triphosphate), EC 2.7.4.3
   AMP + Inorganic triphosphate <-> ADP + Diphosphate  (cytosol)
   Genes: LGAS_RS01530

2. CMP deaminase, EC 3.5.4.12
   CMP + H+ + H2O -> Ammonium + UMP  (cytosol)
   Genes: LGAS_RS00990

3. CTP synthase  NH3, EC 6.3.4.2
   ATP + Ammonium + UTP -> ADP + CTP + 2 H+ + Phosphate  (cytosol)
   Genes: LGAS_RS01110

4. 5-Methylcytosine aminohydrolase, EC 3.5.4.1
   H+ + H2O + 5-Methylcytosine <-> Ammonium + Thymine  (cytosol)
   Genes: tadA

Subsystem: Nucleotide Metabolism